KBase model GCF_000018665.1: Purine metabolism
Organism: Delftia acidovorans SPH-1
50 reactions and 47 genes.
The model file names no subsystems; reactions are grouped by the subsystem or pathway that their identifiers have in BiGG, VMH, KEGG or MetaCyc, so a group may be only a fragment of its pathway.

reaction | equation | compartment | EC | gene rule | PMID
rxn01297_c0: hypoxanthine:NAD+ oxidoreductase | H2O + NAD + HYXN <-> NADH + H+ + XAN | cytosol | 1.17.1.4 | DACI_RS19175 or xdhB or xdhA or xdhA | -
rxn01522_c0: xanthine:NAD+ oxidoreductase | H2O + NAD + XAN -> NADH + H+ + Urate | cytosol | 1.1.1.204, 1.17.1.4 | DACI_RS19175 or (xdhB and xdhA) | -
rxn00242_c0: guanosine-3',5'-bis(diphosphate) 3'-diphosphohydrolase | H2O + Guanosine 3',5'-bis(diphosphate) -> PPi + GDP | cytosol | 3.1.7.2 | DACI_RS10135 | -
rxn00327_c0: (S)-ureidoglycolate amidohydrolase (decarboxylating) | H2O + 2 H+ + Ureidoglycolate -> CO2 + 2 NH3 + Glyoxalate | cytosol | 3.5.1.116, 3.5.3.19 | DACI_RS25670 | -
rxn00097_c0: ATP:AMP phosphotransferase | ATP + AMP + H+ <-> 2 ADP | cytosol | 2.7.4.3 | adk | -
rxn00131_c0: AMP phosphoribohydrolase | H2O + AMP <-> ribose-5-phosphate + Adenine | cytosol | 3.2.2.4 | DACI_RS06085 | -
rxn00139_c0: AMP:diphosphate phospho-D-ribosyltransferase | PRPP + Adenine -> PPi + AMP + H+ | cytosol | 2.4.2.7, 2.4.2.8 | DACI_RS30615 | -
rxn02938_c0: 1-(5-Phospho-D-ribosyl)-5-amino-4-imidazolecarboxylate carboxy-lyase | H+ + 5'-Phosphoribosyl-4-carboxy-5-aminoimidazole -> CO2 + AIR | cytosol | 4.1.1.21 | (purE and DACI_RS05025) or DACI_RS05025 or purE | -
rxn02937_c0: 2-(Formamido)-N1-(5-phosphoribosyl)acetamidine cyclo-ligase (ADP-forming) | ATP + 5'-Phosphoribosylformylglycinamidine <-> ADP + Phosphate + H+ + AIR | cytosol | 6.3.3.1 | purM | -
rxn01445_c0: 2'-Deoxyguanosine 5'-monophosphate phosphohydrolase | H2O + dGMP -> Phosphate + Deoxyguanosine | cytosol | 3.1.3.5 | DACI_RS28835 and DACI_RS28940 | -
rxn04457_c0: rxn04457 | 5-Hydroxy-2-oxo-4-ureido-2,5-dihydro-1H-imidazole-5-carboxylate -> CO2 + (R)-Allantoin | cytosol | - | - | -
rxn00790_c0: 5-phosphoribosylamine:diphosphate phospho-alpha-D-ribosyltransferase (glutamate-amidating) | H2O + L-Glutamine + PRPP -> PPi + L-Glutamate + H+ + 5-Phosphoribosylamine | cytosol | 2.4.2.14 | purF | -
rxn02895_c0: 5-Phospho-D-ribosylamine:glycine ligase (ADP-forming) | ATP + Glycine + 5-Phosphoribosylamine -> ADP + Phosphate + H+ + GAR | cytosol | 6.3.4.13 | purD | -
rxn03004_c0: 10-Formyltetrahydrofolate:5'-phosphoribosylglycinamide formyltransferase | 10-Formyltetrahydrofolate + GAR <-> H+ + Tetrahydrofolate + N-Formyl-GAR | cytosol | 2.1.2.2 | purN | -
rxn03137_c0: 10-Formyltetrahydrofolate:5'-phosphoribosyl-5-amino-4-imidazolecarboxamide formyltransferase | 10-Formyltetrahydrofolate + AICAR <-> Tetrahydrofolate + FAICAR | cytosol | 2.1.2.3 | purH | -
rxn00832_c0: IMP 1,2-hydrolase (decyclizing) | H2O + IMP <-> FAICAR | cytosol | 2.1.2.3, 3.5.4.10 | purH | -
rxn03084_c0: 5'-Phosphoribosylformylglycinamide:L-glutamine amido-ligase (ADP-forming) | H2O + ATP + L-Glutamine + N-Formyl-GAR -> ADP + Phosphate + L-Glutamate + H+ + 5'-Phosphoribosylformylglycinamidine | cytosol | 6.3.5.3 | purL | -
rxn00237_c0: ATP:GDP phosphotransferase | ATP + GDP <-> ADP + GTP | cytosol | 2.7.4.6 | ndk | -
rxn00132_c0: Adenosine 5'-monophosphate phosphohydrolase | H2O + AMP -> Phosphate + Adenosine | cytosol | 3.1.3.5 | DACI_RS28835 and DACI_RS28940 | -
rxn01137_c0: Adenosine aminohydrolase | H2O + H+ + Adenosine -> NH3 + Inosine | cytosol | 3.5.4.4 | DACI_RS10730 | -
rxn00095_c0: P1,P4-bis(5'-adenosyl)-tetraphosphate nucleotidebisphosphohydrolase | H2O + AppppA -> 2 ADP | cytosol | 3.6.1.41 | DACI_RS10790 | -
rxn01509_c0: ATP:(d)GMP phosphotransferase | ATP + H+ + dGMP <-> ADP + dGDP | cytosol | 2.7.4.12, 2.7.4.8 | gmk | -
rxn01353_c0: ATP:dGDP phosphotransferase | ATP + dGDP <-> ADP + dGTP | cytosol | 2.7.4.6 | ndk | -
rxn03147_c0: 1-(5-Phosphoribosyl)-5-amino-4-carboxyimidazole:L-aspartate ligase (ADP-forming) | ATP + L-Aspartate + 5'-Phosphoribosyl-4-carboxy-5-aminoimidazole -> ADP + Phosphate + H+ + SAICAR | cytosol | 6.3.2.6 | DACI_RS05075 | -
rxn03136_c0: 1-(5'-Phosphoribosyl)-5-amino-4-(N-succinocarboxamide)-imidazole AMP-lyase | SAICAR <-> H+ + Fumarate + AICAR | cytosol | 4.3.2.2 | purB | -
rxn00800_c0: N6-(1,2-dicarboxyethyl)AMP AMP-lyase (fumarate-forming) | Adenylosuccinate <-> AMP + Fumarate | cytosol | 4.3.2.2 | purB | -
rxn00515_c0: ATP:IDP phosphotransferase | ATP + IDP <-> ADP + ITP | cytosol | 2.7.4.6 | ndk | -
rxn00775_c0: ADPribose ribophosphohydrolase | H2O + ADPribose -> AMP + 2 H+ + ribose-5-phosphate | cytosol | 3.6.1.-, 3.6.1.13, 3.6.1.21 | DACI_RS28365 | -
rxn05231_c0: 2'-Deoxyadenosine 5'-diphosphate:oxidized-thioredoxin 2'-oxidoreductase | ADP + trdrd -> H2O + dADP + trdox | cytosol | 1.17.4.1 | DACI_RS07525 or DACI_RS07530 | -
rxn01127_c0: ATP:dAMP phosphotransferase | ATP + H+ + dAMP <-> ADP + dADP | cytosol | 2.7.4.11, 2.7.4.3 | adk | -
rxn00839_c0: ATP:dADP phosphotransferase | ATP + dADP <-> ADP + dATP | cytosol | 2.7.4.6 | ndk | -
rxn00379_c0: ATP:sulfate adenylyltransferase | ATP + Sulfate <-> PPi + APS | cytosol | 2.7.7.4 | cysD or cysN | -
rxn00361_c0: ATP:adenylylsulfate 3'-phosphotransferase | ATP + APS <-> ADP + 3-phosphoadenylylsulfate + H+ | cytosol | 2.7.1.25 | cysC | -
rxn00303_c0: ATP:GTP 3'-diphosphotransferase | ATP + GTP <-> AMP + 2 H+ + Guanosine 5'-triphosphate,3'-diphosphate | cytosol | 2.7.6.5 | DACI_RS14315 or DACI_RS10135 | -
rxn00065_c0: ATP diphosphate-lyase (cyclizing; 3',5'-cyclic-AMP-forming) | ATP -> PPi + H+ + cAMP | cytosol | 4.6.1.1 | (DACI_RS22000 and DACI_RS29005 and DACI_RS29080) or (DACI_RS29080 and DACI_RS29005 and DACI_RS22000) | -
rxn00101_c0: Urea amidohydrolase | H2O + 2 H+ + Urea -> CO2 + 2 NH3 | cytosol | 3.5.1.5 | (ureC and DACI_RS05995 and DACI_RS06005) or (DACI_RS06010 and ureG and ureE and DACI_RS05980) | -
rxn02521_c0: 2',3'-Cyclic AMP 3'-nucleotidohydrolase | H2O + 2',3'-Cyclic AMP -> H+ + 3'-AMP | cytosol | 3.1.4.16 | DACI_RS09455 | -
rxn03483_c0: 2',3'-Cyclic GMP 3'-nucleotidohydrolase | H2O + 2',3'-Cyclic GMP -> H+ + Gp | cytosol | 3.1.4.16 | DACI_RS09455 | -
rxn01507_c0: 2'-Deoxyadenosine 5'-monophosphate phosphohydrolase | H2O + dAMP -> Phosphate + Deoxyadenosine | cytosol | 3.1.3.5 | DACI_RS28835 and DACI_RS28940 | -
rxn01858_c0: Deoxyadenosine aminohydrolase | H2O + H+ + Deoxyadenosine -> NH3 + Deoxyinosine | cytosol | 3.5.4.4 | DACI_RS10730 | -
rxn05233_c0: 2'-Deoxyguanosine 5'-diphosphate:oxidized-thioredoxin 2'-oxidoreductase | GDP + trdrd -> H2O + dGDP + trdox | cytosol | 1.17.4.1 | DACI_RS07525 or DACI_RS07530 | -
rxn01225_c0: Guanine aminohydrolase | H2O + H+ + Guanine -> NH3 + XAN | cytosol | 3.5.4.3 | guaD and DACI_RS07985 and guaD | -
rxn00837_c0: inosine-5'-phosphate:NADP+ oxidoreductase (aminating) | NADPH + 2 H+ + GMP -> NADP + NH3 + IMP | cytosol | 1.6.6.8, 1.7.1.7 | DACI_RS26950 | -
rxn00838_c0: IMP:L-aspartate ligase (GDP-forming) | GTP + L-Aspartate + IMP -> Phosphate + GDP + 2 H+ + Adenylosuccinate | cytosol | 6.3.4.4 | DACI_RS25325 | -
rxn00831_c0: Inosine 5'-monophosphate phosphohydrolase | H2O + IMP -> Phosphate + Inosine | cytosol | 3.1.3.5, 3.1.3.99 | DACI_RS28835 and DACI_RS28940 | -
rxn00834_c0: IMP:NAD+ oxidoreductase | H2O + NAD + IMP <-> NADH + H+ + XMP | cytosol | 1.1.1.205 | guaB | -
rxn01961_c0: Xanthosine 5'-phosphate phosphohydrolase | H2O + XMP -> Phosphate + Xanthosine | cytosol | 3.1.3.5 | DACI_RS28835 and DACI_RS28940 | -
rxn00917_c0: Xanthosine-5'-phosphate:L-glutamine amido-ligase (AMP-forming) | H2O + ATP + L-Glutamine + XMP -> PPi + AMP + L-Glutamate + 3 H+ + GMP | cytosol | 6.3.5.2 | - | -
rxn00913_c0: Guanosine 5'-monophosphate phosphohydrolase | H2O + GMP -> Phosphate + Guanosine | cytosol | 3.1.3.5 | DACI_RS28835 and DACI_RS28940 | -
rxn00239_c0: ATP:GMP phosphotransferase | ATP + H+ + GMP <-> ADP + GDP | cytosol | 2.7.4.8 | gmk | -